A KEGG organism pathway
Organism: Neorhizobium sp. NCHU2750 (Prokaryotes > Bacteria > Alphaproteobacteria > Neorhizobium)
The steps and any description are KEGG's general ones. This genome's genes are matched to them by orthology.

Genes
  mfd (NCHU2750_18740): transcription-repair coupling factor [K03723; EC 5.6.2.4]
  uvrA (NCHU2750_17610): excinuclease ABC subunit A [K03701]
  uvrB (NCHU2750_16440): excinuclease ABC subunit B [K03702]
  uvrC (NCHU2750_10440): excinuclease ABC subunit C [K03703]
  uvrD (NCHU2750_20980): ATP-dependent DNA helicase [K03657; EC 5.6.2.4]
  uvrD (NCHU2750_28580): ATP-dependent DNA helicase [K03657; EC 5.6.2.4]
  polA (NCHU2750_39120): DNA polymerase I [K02335; EC 2.7.7.7]
  NCHU2750_21190: NAD-dependent DNA ligase [K01972; EC 6.5.1.2]

This pathway is Nucleotide excision repair - Neorhizobium sp. NCHU2750.
KEGG pathway nen03420
Class: Genetic Information Processing > Replication and repair
